Organism: Rattus norvegicus
Category: Metabolic

## Summary
A triglyceride (TG, triacylglycerol, TAG, or triacylglyceride) is an ester derived from glycerol and three fatty acids. Triglycerides are the main constituents of body fat in humans and other animals, as well as vegetable fat. They are also present in the blood to enable the bidirectional transference of adipose fat and blood glucose from the liver, and are a major component of human skin oils (Wikipedia). De novo biosynthesis of triglycerides is also known as the phosphatidic acid pathway, and it is mainly associated with the liver and adipose tissue. All membrane-localized enzymes are coloured dark green in the image. First, dihydroxyacetone phosphate (or glycerone phosphate) from glycolysis is used by the cytosolic enzyme glycerol-3-phosphate dehydrogenase [NAD(+)] to synthesize sn-glycerol 3-phosphate. Second, the mitochondrial outer membrane enzyme glycerol-3-phosphate acyltransferase esterifies an acyl-group to the sn-1 position of sn-glycerol 3-phosphate to form 1-acyl-sn-glycerol 3-phosphate (lysophosphatidic acid or LPA). The next three steps are localized to the endoplasmic reticulum membrane. The enzyme 1-acyl-sn-glycerol-3-phosphate acyltransferase converts LPA into phosphatidic acid (1,2-diacyl-sn-glycerol 3-phosphate) by esterifying an acyl-group to the sn-2 position of the glycerol backbone. Next, magnesium-dependent phosphatidate phosphatase catalyzes the conversion of phosphatidic acid into diacylglycerol. Last, the enzyme diacylglycerol O-acyltransferase synthesizes triacylglycerol from diacylglycerol and a fatty acyl-CoA.

## Proteins
Glycerol-3-phosphate dehydrogenase [NAD(+)] (Gpd1l, D3ZAP9); Glycerol-3-phosphate acyltransferase 2, mitochondrial (Gpat2, D3ZI76); 1-acylglycerol-3-phosphate O-acyltransferase 1; Lipin 2; Diacylglycerol O-acyltransferase 1 (Dgat1, Q9ERM3)

## Metabolites
Coenzyme A; DG(10:0/12:0/0:0); Decanoyl-CoA; Dihydroxyacetone phosphate; Glycerol 3-phosphate; Hydrogen Ion; Isopentadecanoyl-CoA; LPA(10:0/0:0); Lauroyl-CoA; NAD; NADH; PA(10:0/12:0); Phosphate; TG(10:0/12:0/i-15:0); Water

## Steps
1. NADH + Dihydroxyacetone phosphate + Hydrogen Ion => NAD + Glycerol 3-phosphate; catalyst: Glycerol-3-phosphate dehydrogenase [NAD(+)], cytoplasmic (Gpd1l)
2. Decanoyl-CoA + Glycerol 3-phosphate => Coenzyme A + LPA(10:0/0:0); catalyst: Glycerol-3-phosphate acyltransferase 2, mitochondrial (Gpat2)
3. Transport: LPA(10:0/0:0) [Mitochondrial Outer Membrane] => LPA(10:0/0:0) [Endoplasmic Reticulum Membrane]
4. Lauroyl-CoA + LPA(10:0/0:0) => Coenzyme A + PA(10:0/12:0); catalyst: 1-acylglycerol-3-phosphate O-acyltransferase 1
5. PA(10:0/12:0) + Water => DG(10:0/12:0/0:0) + Phosphate; catalyst: Lipin 2
6. Isopentadecanoyl-CoA + DG(10:0/12:0/0:0) => Coenzyme A + TG(10:0/12:0/i-15:0); catalyst: Diacylglycerol O-acyltransferase (Dgat1)

## Linked pathways
Glycolysis via Dihydroxyacetone phosphate

Pathway: De Novo Triacylglycerol Biosynthesis TG(10:0/12:0/i-15:0) (SMP0104869, PW105910)